One subsystem of iNV706 (SophiaSantos/DesignOptimizationMicrobialCommunities), a genome-scale metabolic model of an organism or community that the file does not name: 3 reactions.
The model file names no subsystems; reactions are grouped by the subsystem or pathway that their identifiers have in BiGG, VMH, KEGG or MetaCyc, so a group may be only a fragment of its pathway.

1. NO3abc
   ATP C10H12N5O13P3 [cytosol] + H2O [cytosol] + Nitrate [extra Cellular] → H+ [cytosol] + Nitrate [cytosol] + Phosphate [cytosol] + ADP C10H12N5O10P2 [cytosol]

2. TRPabc
   L-Tryptophan [extra Cellular] + ATP C10H12N5O13P3 [cytosol] + H2O [cytosol] → H+ [cytosol] + L-Tryptophan [cytosol] + Phosphate [cytosol] + ADP C10H12N5O10P2 [cytosol]

3. L-arginine transport via ABC system, EC 3.6.3.21
   L-Arginine [extra Cellular] + ATP C10H12N5O13P3 [cytosol] + H2O [cytosol] → H+ [cytosol] + L-Arginine [cytosol] + Phosphate [cytosol] + ADP C10H12N5O10P2 [cytosol]

Subsystem: ATP-driven transport